Pathway: Sulfur cycle - Sulfurospirillum diekertiae JPD-1
KEGG pathway sulj01320
Organism: Sulfurospirillum diekertiae JPD-1 (Prokaryotes > Bacteria > Campylobacterota > Sulfurospirillum)
Genes are placed on KEGG's reference pathway by orthology. The organism may not use every step.
Class: Pathway map

## Assimilatory sulfate reduction, sulfate => H2S (module M00176, partly present)
1) Sulfate => Adenylyl sulfate. ATP + Sulfate <=> Diphosphate + Adenylyl sulfate (R00529, EC 2.7.7.4). Catalysed by sulfate adenylyltransferase subunit 1: SJPD1_2759; sulfate adenylyltransferase subunit 2: SJPD1_2758; sulfate adenylyltransferase: SJPD1_2164.
2) Adenylyl sulfate => 3'-Phosphoadenylyl sulfate. Reaction R00509. No gene is listed for this step.
3) 3'-Phosphoadenylyl sulfate => Sulfite. Thioredoxin + 3'-Phosphoadenylyl sulfate <=> Thioredoxin disulfide + Sulfite + Adenosine 3',5'-bisphosphate (R02021, EC 1.8.4.8). Catalysed by phosphoadenosine phosphosulfate reductase: SJPD1_2757.
4) Sulfite => Hydrogen sulfide. Hydrogen sulfide + 6 Oxidized ferredoxin + 3 H2O <=> Sulfite + 6 Reduced ferredoxin + 6 H+ (R00859, EC 1.8.7.1). Catalysed by sulfite reductase (ferredoxin): SJPD1_2763.

## Further reactions
* Thiosulfate => Tetrathionate. 2 Thiosulfate + 2 Ferricytochrome c <=> Tetrathionate + 2 Ferrocytochrome c (R00029, EC 1.8.2.2). Catalysed by thiosulfate dehydrogenase: SJPD1_0302.
* Hydrogen sulfide => L-Cysteine. O-Acetyl-L-serine + Hydrogen sulfide <=> L-Cysteine + Acetate (R00897, EC 2.5.1.47). Catalysed by cysteine synthase: SJPD1_1693.
* Links Tetrathionate and Thiosulfate. Tetrathionate + 2 e- <=> 2 Thiosulfate (R10150). Catalysed by tetrathionate reductase subunit A: SJPD1_2295; tetrathionate reductase subunit B: SJPD1_2297; tetrathionate reductase subunit C: SJPD1_2296.

## Modules complete in this genome
* Cysteine biosynthesis, serine => cysteine (M00021)
